A KEGG organism pathway
Organism: Dehalococcoides mccartyi VS (Prokaryotes > Bacteria > Chloroflexota > Dehalococcoides)
Derived from the reference map by orthology, which does not show that the pathway is active here.

[Reaction sequence 1 (genes listed for only part of it)]
Step 1: D-Glyceraldehyde 3-phosphate + Pyruvate <=> 1-Deoxy-D-xylulose 5-phosphate. Pyruvate + D-Glyceraldehyde 3-phosphate <=> 1-Deoxy-D-xylulose 5-phosphate + CO2 (R05636, EC 2.2.1.7). Catalysed by 1-deoxy-D-xylulose-5-phosphate synthase: dxs (DhcVS_652).
Step 2: 1-Deoxy-D-xylulose 5-phosphate => 2-C-Methyl-D-erythritol 4-phosphate. 2-C-Methyl-D-erythritol 4-phosphate + NADP+ <=> 1-Deoxy-D-xylulose 5-phosphate + NADPH + H+ (R05688, EC 1.1.1.267). Catalysed by 1-deoxy-D-xylulose-5-phosphate reductoisomerase: dxr (DhcVS_315).
Step 3: 2-C-Methyl-D-erythritol 4-phosphate => 4-(Cytidine 5'-diphospho)-2-C-methyl-D-erythritol. 2-C-Methyl-D-erythritol 4-phosphate + CTP <=> 4-(Cytidine 5'-diphospho)-2-C-methyl-D-erythritol + Diphosphate (R05633, EC 2.7.7.60). Catalysed by 2-C-methyl-D-erythritol 4-phosphate cytidylyltransferase: ispD (DhcVS_59).
Step 4: 4-(Cytidine 5'-diphospho)-2-C-methyl-D-erythritol => 2-Phospho-4-(cytidine 5'-diphospho)-2-C-methyl-D-erythritol. 4-(Cytidine 5'-diphospho)-2-C-methyl-D-erythritol + ATP <=> 2-Phospho-4-(cytidine 5'-diphospho)-2-C-methyl-D-erythritol + ADP (R05634, EC 2.7.1.148). Catalysed by 4-diphosphocytidyl-2-C-methyl-D-erythritol kinase: ispE (DhcVS_348).
Step 5: 2-Phospho-4-(cytidine 5'-diphospho)-2-C-methyl-D-erythritol => 2-C-Methyl-D-erythritol 2,4-cyclodiphosphate. 2-Phospho-4-(cytidine 5'-diphospho)-2-C-methyl-D-erythritol <=> 2-C-Methyl-D-erythritol 2,4-cyclodiphosphate + CMP (R05637, EC 4.6.1.12). Catalysed by 2-C-methyl-D-erythritol 2,4-cyclodiphosphate synthase: ispF (DhcVS_60).
Step 6: 2-C-Methyl-D-erythritol 2,4-cyclodiphosphate => 1-Hydroxy-2-methyl-2-butenyl 4-diphosphate. 2-C-Methyl-D-erythritol 2,4-cyclodiphosphate + 2 Reduced ferredoxin <=> 1-Hydroxy-2-methyl-2-butenyl 4-diphosphate + H2O + 2 Oxidized ferredoxin (R08689, EC 1.17.7.1). Catalysed by (E)-4-hydroxy-3-methylbut-2-enyl-diphosphate synthase: ispG (DhcVS_313). Alternatively: 1-Hydroxy-2-methyl-2-butenyl 4-diphosphate + H2O + Oxidized flavodoxin <=> 2-C-Methyl-D-erythritol 2,4-cyclodiphosphate + Reduced flavodoxin (R10859, EC 1.17.7.3). Catalysed by (E)-4-hydroxy-3-methylbut-2-enyl-diphosphate synthase: ispG.
Step 7: 1-Hydroxy-2-methyl-2-butenyl 4-diphosphate => Isopentenyl diphosphate. 1-Hydroxy-2-methyl-2-butenyl 4-diphosphate + 2 Reduced ferredoxin + 2 H+ <=> Isopentenyl diphosphate + 2 Oxidized ferredoxin + H2O (R05884, EC 1.17.7.4). Catalysed by 4-hydroxy-3-methylbut-2-en-1-yl diphosphate reductase: ispH (DhcVS_1126).
Step 8: Isopentenyl diphosphate <=> Dimethylallyl diphosphate. Reaction R01123. No gene is listed for this step.

[Further reactions]
  1-Hydroxy-2-methyl-2-butenyl 4-diphosphate => Dimethylallyl diphosphate. Dimethylallyl diphosphate + 2 Oxidized ferredoxin + H2O <=> 1-Hydroxy-2-methyl-2-butenyl 4-diphosphate + 2 Reduced ferredoxin + 2 H+ (R08210, EC 1.17.7.4). Catalysed by 4-hydroxy-3-methylbut-2-en-1-yl diphosphate reductase: ispH.
  trans,trans-Farnesyl diphosphate => di-trans,poly-cis-Undecaprenyl diphosphate. trans,trans-Farnesyl diphosphate + 8 Isopentenyl diphosphate <=> di-trans,poly-cis-Undecaprenyl diphosphate + 8 Diphosphate (R06447, EC 2.5.1.31). Catalysed by undecaprenyl diphosphate synthase: uppS (DhcVS_317).
  trans,trans-Farnesyl diphosphate => all-trans-Octaprenyl diphosphate. trans,trans-Farnesyl diphosphate + 5 Isopentenyl diphosphate <=> all-trans-Octaprenyl diphosphate + 5 Diphosphate (R09248, EC 2.5.1.90). Catalysed by octaprenyl-diphosphate synthase: hepT (DhcVS_332).

The pathway described above: Terpenoid backbone biosynthesis - Dehalococcoides mccartyi VS
KEGG pathway dev00900
Class: Metabolism > Metabolism of terpenoids and polyketides
